A KEGG organism pathway
Organism: Abyssicoccus albus (Prokaryotes > Bacteria > Bacilli > Abyssicoccus) (part 1 of 2)
Derived from the reference map by orthology, which does not show that the pathway is active here.

Reaction sequence 1:
Step 1: GTP <=> 2,5-Diamino-6-(5-phospho-D-ribosylamino)pyrimidin-4(3H)-one. GTP + 4 H2O <=> Formate + 2,5-Diamino-6-(5-phospho-D-ribosylamino)pyrimidin-4(3H)-one + 2 Orthophosphate (R00425, EC 3.5.4.25). Catalysed by 3,4-dihydroxy 2-butanone 4-phosphate synthase / GTP cyclohydrolase II: BVH56_07420.
Step 2: 2,5-Diamino-6-(5-phospho-D-ribosylamino)pyrimidin-4(3H)-one <=> 5-Amino-6-(5'-phosphoribosylamino)uracil. 2,5-Diamino-6-(5-phospho-D-ribosylamino)pyrimidin-4(3H)-one + H2O <=> 5-Amino-6-(5'-phosphoribosylamino)uracil + Ammonia (R03459, EC 3.5.4.26). Catalysed by diaminohydroxyphosphoribosylaminopyrimidine deaminase / 5-amino-6-(5-phosphoribosylamino)uracil reductase: BVH56_07410.
Step 3: 5-Amino-6-(5'-phosphoribosylamino)uracil <=> 5-Amino-6-(5'-phospho-D-ribitylamino)uracil. 5-Amino-6-(5'-phospho-D-ribitylamino)uracil + NADP+ <=> 5-Amino-6-(5'-phosphoribosylamino)uracil + NADPH + H+ (R03458, EC 1.1.1.193). Catalysed by diaminohydroxyphosphoribosylaminopyrimidine deaminase / 5-amino-6-(5-phosphoribosylamino)uracil reductase: BVH56_07410.
Step 4: 5-Amino-6-(5'-phospho-D-ribitylamino)uracil <=> 5-Amino-6-(1-D-ribitylamino)uracil. 5-Amino-6-(5'-phospho-D-ribitylamino)uracil + H2O <=> 5-Amino-6-(1-D-ribitylamino)uracil + Orthophosphate (R07280, EC 3.1.3.104). Catalysed by 5-amino-6-(5-phospho-D-ribitylamino)uracil phosphatase: BVH56_06520.
Step 5: New starting compound: D-Ribulose 5-phosphate <=> L-3,4-Dihydroxybutan-2-one 4-phosphate. D-Ribulose 5-phosphate <=> L-3,4-Dihydroxybutan-2-one 4-phosphate + Formate (R07281, EC 4.1.99.12). Catalysed by 3,4-dihydroxy 2-butanone 4-phosphate synthase / GTP cyclohydrolase II: BVH56_07420.
Step 6: 5-Amino-6-(1-D-ribitylamino)uracil + L-3,4-Dihydroxybutan-2-one 4-phosphate <=> 6,7-Dimethyl-8-(D-ribityl)lumazine. 5-Amino-6-(1-D-ribitylamino)uracil + L-3,4-Dihydroxybutan-2-one 4-phosphate <=> 6,7-Dimethyl-8-(D-ribityl)lumazine + 2 H2O + Orthophosphate (R04457, EC 2.5.1.78). Catalysed by 6,7-dimethyl-8-ribityllumazine synthase: BVH56_07425.
Step 7: 6,7-Dimethyl-8-(D-ribityl)lumazine <=> Riboflavin. 2 6,7-Dimethyl-8-(D-ribityl)lumazine <=> Riboflavin + 5-Amino-6-(1-D-ribitylamino)uracil (R00066, EC 2.5.1.9). Catalysed by riboflavin synthase: BVH56_07415.
Step 8: Riboflavin <=> FMN. ATP + Riboflavin <=> ADP + FMN (R00549, EC 2.7.1.26). Catalysed by riboflavin kinase / FMN adenylyltransferase: BVH56_04875.
Step 9: FMN <=> FAD. ATP + FMN <=> Diphosphate + FAD (R00161, EC 2.7.7.2). Catalysed by riboflavin kinase / FMN adenylyltransferase: BVH56_04875.

Reaction sequence 2:
Step 1: L-Valine <=> 3-Methyl-2-oxobutanoic acid. L-Valine + 2-Oxoglutarate <=> 3-Methyl-2-oxobutanoic acid + L-Glutamate (R01214, EC 2.6.1.42). Catalysed by branched-chain amino acid aminotransferase: BVH56_07850.
Step 2: 3-Methyl-2-oxobutanoic acid <=> 2-Dehydropantoate. 5,10-Methylenetetrahydrofolate + 3-Methyl-2-oxobutanoic acid + H2O <=> Tetrahydrofolate + 2-Dehydropantoate (R01226, EC 2.1.2.11). Catalysed by 3-methyl-2-oxobutanoate hydroxymethyltransferase: BVH56_04685.
Step 3: 2-Dehydropantoate <=> (R)-Pantoate. (R)-Pantoate + NADP+ <=> 2-Dehydropantoate + NADPH + H+ (R02472, EC 1.1.1.169). Catalysed by 2-dehydropantoate 2-reductase: BVH56_04690.
Step 4: New starting compound: L-Aspartate <=> beta-Alanine. L-Aspartate <=> beta-Alanine + CO2 (R00489, EC 4.1.1.11). Catalysed by aspartate 1-decarboxylase: BVH56_04675.
Step 5: (R)-Pantoate + beta-Alanine <=> Pantothenate. ATP + (R)-Pantoate + beta-Alanine <=> AMP + Diphosphate + Pantothenate (R02473, EC 6.3.2.1). Catalysed by pantoate--beta-alanine ligase: BVH56_04680.

Reaction sequence 3:
Step 1: L-Serine <=> O-Acetyl-L-serine. L-Serine + Acetyl-CoA <=> O-Acetyl-L-serine + CoA (R00586, EC 2.3.1.30). Catalysed by serine O-acetyltransferase: BVH56_08020.
Step 2: O-Acetyl-L-serine + Hydrogen sulfide <=> L-Cysteine. O-Acetyl-L-serine + Hydrogen sulfide <=> L-Cysteine + Acetate (R00897, EC 2.5.1.47). Catalysed by cysteine synthase: BVH56_08425.

Reaction sequence 4 (genes listed for only part of it):
Step 1: Chorismate <=> Isochorismate (R01717, EC 5.4.4.2). Catalysed by menaquinone-specific isochorismate synthase: BVH56_06235.
Step 2: Isochorismate <=> 2-Succinyl-5-enolpyruvyl-6-hydroxy-3-cyclohexene-1-carboxylate. Isochorismate + 2-Oxoglutarate <=> 2-Succinyl-5-enolpyruvyl-6-hydroxy-3-cyclohexene-1-carboxylate + CO2 (R08165, EC 2.2.1.9). Catalysed by 2-succinyl-5-enolpyruvyl-6-hydroxy-3-cyclohexene-1-carboxylate synthase: BVH56_06230.
Step 3: 2-Succinyl-5-enolpyruvyl-6-hydroxy-3-cyclohexene-1-carboxylate <=> (1R,6R)-6-Hydroxy-2-succinylcyclohexa-2,4-diene-1-carboxylate. 2-Succinyl-5-enolpyruvyl-6-hydroxy-3-cyclohexene-1-carboxylate <=> (1R,6R)-6-Hydroxy-2-succinylcyclohexa-2,4-diene-1-carboxylate + Pyruvate (R08166, EC 4.2.99.20). Catalysed by 2-succinyl-6-hydroxy-2,4-cyclohexadiene-1-carboxylate synthase: BVH56_06225.
Step 4: (1R,6R)-6-Hydroxy-2-succinylcyclohexa-2,4-diene-1-carboxylate <=> 2-Succinylbenzoate. 2-Succinylbenzoate + H2O <=> (1R,6R)-6-Hydroxy-2-succinylcyclohexa-2,4-diene-1-carboxylate (R04031, EC 4.2.1.113). Catalysed by o-succinylbenzoate synthase: BVH56_06210.
Step 5: 2-Succinylbenzoate <=> 2-Succinylbenzoyl-CoA. ATP + 2-Succinylbenzoate + CoA <=> AMP + Diphosphate + 2-Succinylbenzoyl-CoA (R04030, EC 6.2.1.26). Catalysed by o-succinylbenzoate---CoA ligase: BVH56_06215.
Step 6: 2-Succinylbenzoyl-CoA <=> 1,4-Dihydroxy-2-naphthoyl-CoA. 2-Succinylbenzoyl-CoA <=> 1,4-Dihydroxy-2-naphthoyl-CoA + H2O (R07263, EC 4.1.3.36). Catalysed by naphthoate synthase: BVH56_06220.
Step 7: 1,4-Dihydroxy-2-naphthoyl-CoA <=> 1,4-Dihydroxy-2-naphthoate. Reaction R07262. No gene is listed for this step.
Step 8: 1,4-Dihydroxy-2-naphthoate + all-trans-Polyprenyl diphosphate <=> Demethylmenaquinol. all-trans-Polyprenyl diphosphate + 1,4-Dihydroxy-2-naphthoate <=> Demethylmenaquinol + Diphosphate + CO2 (R10757, EC 2.5.1.74). Catalysed by 1,4-dihydroxy-2-naphthoate polyprenyltransferase: BVH56_06240.
Step 9: Demethylmenaquinol <=> Menaquinol. Demethylmenaquinol + S-Adenosyl-L-methionine <=> Menaquinol + S-Adenosyl-L-homocysteine (R09736, EC 2.1.1.163). Catalysed by demethylmenaquinone methyltransferase / 2-methoxy-6-polyprenyl-1,4-benzoquinol methylase: BVH56_04065.

Reaction sequence 5 (genes listed for only part of it):
Step 1: L-Glutamate <=> L-Glutamyl-tRNA(Glu). Reaction R05578. No gene is listed for this step.
Step 2: L-Glutamyl-tRNA(Glu) <=> (S)-4-Amino-5-oxopentanoate. L-Glutamyl-tRNA(Glu) + NADPH + H+ <=> (S)-4-Amino-5-oxopentanoate + tRNA(Glu) + NADP+ (R04109, EC 1.2.1.70). Catalysed by glutamyl-tRNA reductase: BVH56_05415.
Step 3: (S)-4-Amino-5-oxopentanoate <=> 5-Aminolevulinate. 5-Aminolevulinate <=> (S)-4-Amino-5-oxopentanoate (R02272, EC 5.4.3.8). Catalysed by glutamate-1-semialdehyde 2,1-aminomutase: BVH56_02205, BVH56_05390.
Step 4: 5-Aminolevulinate <=> Porphobilinogen. 2 5-Aminolevulinate <=> Porphobilinogen + 2 H2O (R00036, EC 4.2.1.24). Catalysed by porphobilinogen synthase: BVH56_05395.
Step 5: Porphobilinogen <=> Hydroxymethylbilane. 4 Porphobilinogen + H2O <=> Hydroxymethylbilane + 4 Ammonia (R00084, EC 2.5.1.61). Catalysed by hydroxymethylbilane synthase: BVH56_05405.
Step 6: Hydroxymethylbilane <=> Uroporphyrinogen III. Hydroxymethylbilane <=> Uroporphyrinogen III + H2O (R03165, EC 4.2.1.75). Catalysed by uroporphyrinogen-III synthase: BVH56_05400.
Step 7: Uroporphyrinogen III <=> Coproporphyrinogen III. Uroporphyrinogen III <=> Coproporphyrinogen III + 4 CO2 (R03197, EC 4.1.1.37). Catalysed by uroporphyrinogen decarboxylase: BVH56_02480.
Step 8: Coproporphyrinogen III <=> Protoporphyrinogen IX. Reaction R03220 or R06895. No gene is listed for this step.
Step 9: Protoporphyrinogen IX <=> Protoporphyrin. Protoporphyrinogen IX + 3 Oxygen <=> Protoporphyrin + 3 Hydrogen peroxide (R03222, EC 1.3.3.4). Catalysed by protoporphyrinogen/coproporphyrinogen III oxidase: BVH56_02490.
Step 10: Protoporphyrin <=> Heme. Protoporphyrin + Fe2+ <=> Heme + 2 H+ (R00310, EC 4.98.1.1). Catalysed by protoporphyrin/coproporphyrin ferrochelatase: BVH56_02485.

Reaction sequence 6 (genes listed for only part of it):
Step 1: D-Glyceraldehyde 3-phosphate + Pyruvate <=> 1-Deoxy-D-xylulose 5-phosphate. Pyruvate + D-Glyceraldehyde 3-phosphate <=> 1-Deoxy-D-xylulose 5-phosphate + CO2 (R05636, EC 2.2.1.7). Catalysed by 1-deoxy-D-xylulose-5-phosphate synthase: BVH56_03855.
Step 2: 1-Deoxy-D-xylulose 5-phosphate <=> 2-C-Methyl-D-erythritol 4-phosphate. 2-C-Methyl-D-erythritol 4-phosphate + NADP+ <=> 1-Deoxy-D-xylulose 5-phosphate + NADPH + H+ (R05688, EC 1.1.1.267). Catalysed by 1-deoxy-D-xylulose-5-phosphate reductoisomerase: BVH56_04930.
Step 3: 2-C-Methyl-D-erythritol 4-phosphate <=> 4-(Cytidine 5'-diphospho)-2-C-methyl-D-erythritol. 2-C-Methyl-D-erythritol 4-phosphate + CTP <=> 4-(Cytidine 5'-diphospho)-2-C-methyl-D-erythritol + Diphosphate (R05633, EC 2.7.7.60). Catalysed by 2-C-methyl-D-erythritol 4-phosphate cytidylyltransferase: BVH56_08035.
Step 4: 4-(Cytidine 5'-diphospho)-2-C-methyl-D-erythritol <=> 2-Phospho-4-(cytidine 5'-diphospho)-2-C-methyl-D-erythritol. 4-(Cytidine 5'-diphospho)-2-C-methyl-D-erythritol + ATP <=> 2-Phospho-4-(cytidine 5'-diphospho)-2-C-methyl-D-erythritol + ADP (R05634, EC 2.7.1.148). Catalysed by 4-diphosphocytidyl-2-C-methyl-D-erythritol kinase: BVH56_08510.
Step 5: 2-Phospho-4-(cytidine 5'-diphospho)-2-C-methyl-D-erythritol <=> 2-C-Methyl-D-erythritol 2,4-cyclodiphosphate. 2-Phospho-4-(cytidine 5'-diphospho)-2-C-methyl-D-erythritol <=> 2-C-Methyl-D-erythritol 2,4-cyclodiphosphate + CMP (R05637, EC 4.6.1.12). Catalysed by 2-C-methyl-D-erythritol 2,4-cyclodiphosphate synthase: BVH56_08030.
Step 6: 2-C-Methyl-D-erythritol 2,4-cyclodiphosphate <=> 1-Hydroxy-2-methyl-2-butenyl 4-diphosphate. 2-C-Methyl-D-erythritol 2,4-cyclodiphosphate + 2 Reduced ferredoxin <=> 1-Hydroxy-2-methyl-2-butenyl 4-diphosphate + H2O + 2 Oxidized ferredoxin (R08689, EC 1.17.7.1). Catalysed by (E)-4-hydroxy-3-methylbut-2-enyl-diphosphate synthase: BVH56_03655. Alternatively: 1-Hydroxy-2-methyl-2-butenyl 4-diphosphate + H2O + Oxidized flavodoxin <=> 2-C-Methyl-D-erythritol 2,4-cyclodiphosphate + Reduced flavodoxin (R10859, EC 1.17.7.3). Catalysed by (E)-4-hydroxy-3-methylbut-2-enyl-diphosphate synthase: BVH56_03655.
Step 7: 1-Hydroxy-2-methyl-2-butenyl 4-diphosphate <=> Isopentenyl diphosphate. 1-Hydroxy-2-methyl-2-butenyl 4-diphosphate + 2 Reduced ferredoxin + 2 H+ <=> Isopentenyl diphosphate + 2 Oxidized ferredoxin + H2O (R05884, EC 1.17.7.4). Catalysed by 4-hydroxy-3-methylbut-2-en-1-yl diphosphate reductase: BVH56_03625.
Step 8: Isopentenyl diphosphate <=> Dimethylallyl diphosphate. Reaction R01123. No gene is listed for this step.

Reaction sequence 7 (genes listed for only part of it):
Step 1: Phosphoenolpyruvate + D-Erythrose 4-phosphate <=> 2-Dehydro-3-deoxy-D-arabino-heptonate 7-phosphate. Phosphoenolpyruvate + D-Erythrose 4-phosphate + H2O <=> 2-Dehydro-3-deoxy-D-arabino-heptonate 7-phosphate + Orthophosphate (R01826, EC 2.5.1.54). Catalysed by 3-deoxy-7-phosphoheptulonate synthase / chorismate mutase: BVH56_06000.
Step 2: 2-Dehydro-3-deoxy-D-arabino-heptonate 7-phosphate <=> 3-Dehydroquinate. 2-Dehydro-3-deoxy-D-arabino-heptonate 7-phosphate <=> 3-Dehydroquinate + Orthophosphate (R03083, EC 4.2.3.4). Catalysed by 3-dehydroquinate synthase: BVH56_04085.
Step 3: 3-Dehydroquinate <=> 3-Dehydroshikimate. 3-Dehydroquinate <=> 3-Dehydroshikimate + H2O (R03084, EC 4.2.1.10). Catalysed by 3-dehydroquinate dehydratase I: BVH56_06860.
Step 4: 3-Dehydroshikimate <=> Shikimate. Reaction R02413. No gene is listed for this step.
Step 5: Shikimate <=> Shikimate 3-phosphate. Reaction R02412. No gene is listed for this step.
Step 6: Shikimate 3-phosphate <=> 5-O-(1-Carboxyvinyl)-3-phosphoshikimate. Phosphoenolpyruvate + Shikimate 3-phosphate <=> Orthophosphate + 5-O-(1-Carboxyvinyl)-3-phosphoshikimate (R03460, EC 2.5.1.19). Catalysed by 3-phosphoshikimate 1-carboxyvinyltransferase: BVH56_04090.
Step 7: 5-O-(1-Carboxyvinyl)-3-phosphoshikimate <=> Chorismate. 5-O-(1-Carboxyvinyl)-3-phosphoshikimate <=> Chorismate + Orthophosphate (R01714, EC 4.2.3.5). Catalysed by chorismate synthase: BVH56_04080.

Reaction sequence 8:
Step 1: Dimethylallyl diphosphate + Isopentenyl diphosphate <=> Geranyl diphosphate. Dimethylallyl diphosphate + Isopentenyl diphosphate <=> Diphosphate + Geranyl diphosphate (R01658, EC 2.5.1.1). Catalysed by geranylgeranyl diphosphate synthase, type II: BVH56_03850.
Step 2: Geranyl diphosphate + Isopentenyl diphosphate <=> trans,trans-Farnesyl diphosphate. Geranyl diphosphate + Isopentenyl diphosphate <=> Diphosphate + trans,trans-Farnesyl diphosphate (R02003, EC 2.5.1.10). Catalysed by geranylgeranyl diphosphate synthase, type II: BVH56_03850.
Step 3: trans,trans-Farnesyl diphosphate + Isopentenyl diphosphate <=> Geranylgeranyl diphosphate. trans,trans-Farnesyl diphosphate + Isopentenyl diphosphate <=> Diphosphate + Geranylgeranyl diphosphate (R02061, EC 2.5.1.29). Catalysed by geranylgeranyl diphosphate synthase, type II: BVH56_03850.

Further reactions:
* Pyruvate <=> (S)-2-Acetolactate. (S)-2-Acetolactate + CO2 <=> 2 Pyruvate (R00226, EC 2.2.1.6). Catalysed by acetolactate synthase I/II/III large subunit: BVH56_08905.
* 2-Oxobutanoate <=> (S)-2-Aceto-2-hydroxybutanoate. Pyruvate + 2-Oxobutanoate <=> (S)-2-Aceto-2-hydroxybutanoate + CO2 (R08648, EC 2.2.1.6). Catalysed by acetolactate synthase I/II/III large subunit: BVH56_08905.
* (S)-3-Methyl-2-oxopentanoic acid <=> L-Isoleucine. L-Isoleucine + 2-Oxoglutarate <=> (S)-3-Methyl-2-oxopentanoic acid + L-Glutamate (R02199, EC 2.6.1.42). Catalysed by branched-chain amino acid aminotransferase: BVH56_07850.
* L-Histidinol phosphate <=> L-Histidinol. L-Histidinol phosphate + H2O <=> L-Histidinol + Orthophosphate (R03013, EC 3.1.3.15). Catalysed by histidinol-phosphatase (PHP family): BVH56_07860.
* 2-Phosphoglycolate <=> Glycolate. 2-Phosphoglycolate + H2O <=> Glycolate + Orthophosphate (R01334, EC 3.1.3.18). Catalysed by phosphoglycolate phosphatase: BVH56_07845.
* Hydrogen peroxide <=> Oxygen. 2 Hydrogen peroxide <=> Oxygen + 2 H2O (R00009, EC 1.11.1.6). Catalysed by catalase: BVH56_01640.
* Glycine <=> L-Serine. 5,10-Methylenetetrahydrofolate + Glycine + H2O <=> Tetrahydrofolate + L-Serine (R00945, EC 2.1.2.1). Catalysed by glycine hydroxymethyltransferase: BVH56_01385.
* Hydroxypyruvate <=> D-Glycerate. D-Glycerate + NAD+ <=> Hydroxypyruvate + NADH + H+ (R01388, EC 1.1.1.26). Catalysed by glyoxylate reductase: BVH56_06710.
* Glycine <=> Ammonia. Glycine + Tetrahydrofolate + NAD+ <=> 5,10-Methylenetetrahydrofolate + Ammonia + CO2 + NADH + H+ (R01221, EC 1.4.1.27). Catalysed by glycine cleavage system P protein (glycine dehydrogenase) subunit 1: BVH56_03780; glycine cleavage system P protein (glycine dehydrogenase) subunit 2: BVH56_03785; dihydrolipoyl dehydrogenase: BVH56_02905; glycine cleavage system T protein (aminomethyltransferase): BVH56_03775; glycine cleavage system H protein: BVH56_06840.
* 2-Methoxy-6-all-trans-polyprenyl-1,4-benzoquinol <=> 5-Methoxy-2-methyl-3-(all-trans-polyprenyl)benzene-1,4-diol. S-Adenosyl-L-methionine + 2-Methoxy-6-all-trans-polyprenyl-1,4-benzoquinol <=> S-Adenosyl-L-homocysteine + 5-Methoxy-2-methyl-3-(all-trans-polyprenyl)benzene-1,4-diol (R09737, EC 2.1.1.201). Catalysed by demethylmenaquinone methyltransferase / 2-methoxy-6-polyprenyl-1,4-benzoquinol methylase: BVH56_04065.
* Anthraniloyl-CoA <=> 2-Methylquinolin-4-ol. Anthraniloyl-CoA + 2 Malonyl-CoA <=> 2-Methylquinolin-4-ol + 3 CO2 + 3 CoA (R12049, EC 2.3.1.-). Catalysed by acyl carrier protein: BVH56_05075.
* L-Methionine <=> S-Adenosyl-L-methionine. Orthophosphate + Diphosphate + S-Adenosyl-L-methionine <=> ATP + L-Methionine + H2O (R00177, EC 2.5.1.6). Catalysed by S-adenosylmethionine synthetase: BVH56_06185.
* Acetyl-CoA + Oxaloacetate <=> Citrate. Citrate + CoA <=> Acetyl-CoA + H2O + Oxaloacetate (R00351, EC 2.3.3.5). Catalysed by 2-methylcitrate synthase: BVH56_05855.
* Citrate <=> cis-Aconitate. Citrate <=> cis-Aconitate + H2O (R01325, EC 4.2.1.3). Catalysed by aconitate hydratase A / 2-methylisocitrate dehydratase: BVH56_04550.
* cis-Aconitate <=> Isocitrate. Isocitrate <=> cis-Aconitate + H2O (R01900, EC 4.2.1.3). Catalysed by aconitate hydratase A / 2-methylisocitrate dehydratase: BVH56_04550.
* Ammonia <=> L-Glutamine. ATP + L-Glutamate + Ammonia <=> ADP + Orthophosphate + L-Glutamine (R00253, EC 6.3.1.2). Catalysed by glutamine synthetase: BVH56_04700.
* L-Glutamine <=> Carbamoyl phosphate. 2 ATP + L-Glutamine + HCO3- + H2O <=> 2 ADP + Orthophosphate + L-Glutamate + Carbamoyl phosphate (R00575, EC 6.3.5.5). Catalysed by carbamoyl-phosphate synthase large subunit: BVH56_05230; carbamoyl-phosphate synthase small subunit: BVH56_05235.
* Chorismate <=> Prephenate (R01715, EC 5.4.99.5). Catalysed by 3-deoxy-7-phosphoheptulonate synthase / chorismate mutase: BVH56_06000.
* Phenylpyruvate <=> L-Phenylalanine. L-Phenylalanine + 2-Oxoglutarate <=> Phenylpyruvate + L-Glutamate (R00694, EC 2.6.1.1). Catalysed by aspartate aminotransferase: BVH56_04160.
* Fe-coproporphyrin III <=> Heme. Fe-coproporphyrin III + 2 S-Adenosyl-L-methionine <=> Heme + 2 CO2 + 2 5'-Deoxyadenosine + 2 L-Methionine (R12002, EC 1.3.98.6). Catalysed by AdoMet-dependent heme synthase: BVH56_01795.
* Fe-coproporphyrin III <=> Heme. Fe-coproporphyrin III + 2 Hydrogen peroxide <=> Heme + 2 CO2 + 4 H2O (R11522, EC 1.3.98.5). Catalysed by hydrogen peroxide-dependent heme synthase: BVH56_01105.
* trans,trans-Farnesyl diphosphate <=> di-trans,poly-cis-Undecaprenyl diphosphate. trans,trans-Farnesyl diphosphate + 8 Isopentenyl diphosphate <=> di-trans,poly-cis-Undecaprenyl diphosphate + 8 Diphosphate (R06447, EC 2.5.1.31). Catalysed by undecaprenyl diphosphate synthase: BVH56_04940.
* Acyl-carrier protein + Malonyl-CoA <=> Malonyl-[acyl-carrier protein]. Malonyl-CoA + Acyl-carrier protein <=> CoA + Malonyl-[acyl-carrier protein] (R01626, EC 2.3.1.39). Catalysed by [acyl-carrier-protein] S-malonyltransferase: BVH56_05085.
* Acetyl-CoA <=> Malonyl-CoA. ATP + Acetyl-CoA + HCO3- <=> ADP + Orthophosphate + Malonyl-CoA (R00742, EC 6.4.1.2). Catalysed by acetyl-CoA carboxylase, biotin carboxylase subunit: BVH56_01550, BVH56_03825; acetyl-CoA carboxylase carboxyl transferase subunit alpha: BVH56_05875; acetyl-CoA carboxylase carboxyl transferase subunit beta: BVH56_05880; acetyl-CoA carboxylase biotin carboxyl carrier protein: BVH56_01545, BVH56_03820.
* Acetaldehyde <=> Acetate. Acetaldehyde + NAD+ + H2O <=> Acetate + NADH + H+ (R00710, EC 1.2.1.3). Catalysed by aldehyde dehydrogenase (NAD+): BVH56_00400, BVH56_01200, BVH56_03055.
* Acetate <=> Acetyl-CoA. ATP + Acetate + CoA <=> AMP + Diphosphate + Acetyl-CoA (R00235, EC 6.2.1.1). Catalysed by acetyl-CoA synthetase: BVH56_03035.
* Malonyl-CoA <=> Dodecanoyl-[acyl-carrier protein]. Malonyl-CoA + Acetyl-CoA <=> Dodecanoyl-[acyl-carrier protein] (R11671). Catalysed by 3-oxoacyl-[acyl-carrier protein] reductase: BVH56_00940, BVH56_04840, BVH56_05080; enoyl-[acyl-carrier protein] reductase I: BVH56_06370; [acyl-carrier-protein] S-malonyltransferase: BVH56_05085.
* L-Aspartate <=> Oxaloacetate. L-Aspartate + 2-Oxoglutarate <=> Oxaloacetate + L-Glutamate (R00355, EC 2.6.1.1). Catalysed by aspartate aminotransferase: BVH56_04160.
* Oxaloacetate <=> Phosphoenolpyruvate. ATP + Oxaloacetate <=> ADP + Phosphoenolpyruvate + CO2 (R00341, EC 4.1.1.49). Catalysed by phosphoenolpyruvate carboxykinase (ATP): BVH56_06190.
* sn-Glycerol 1-phosphate <=> Heptaprenylglyceryl phosphate. sn-Glycerol 1-phosphate + all-trans-Heptaprenyl diphosphate <=> Heptaprenylglyceryl phosphate + Diphosphate (R12699, EC 2.5.1.-). Catalysed by heptaprenylglyceryl phosphate synthase: BVH56_02015.
* Heptaprenylglycerol <=> Diacetylheptaprenylglycerol. Heptaprenylglycerol + 2 Acetyl-CoA <=> Diacetylheptaprenylglycerol + 2 CoA (R12701, EC 2.3.1.-). Catalysed by heptaprenylglycerol acetyltransferase: BVH56_07065.
* Pyruvate <=> Phosphoenolpyruvate. ATP + Pyruvate <=> ADP + Phosphoenolpyruvate (R00200, EC 2.7.1.40). Catalysed by pyruvate kinase: BVH56_05865.
* Pyruvate <=> Acetyl-CoA. Pyruvate + CoA + NAD+ <=> Acetyl-CoA + CO2 + NADH + H+ (R00209, EC 1.2.1.104). Catalysed by pyruvate dehydrogenase E1 component subunit alpha: BVH56_02890; pyruvate dehydrogenase E1 component subunit beta: BVH56_02895; dihydrolipoyl dehydrogenase: BVH56_02905; pyruvate dehydrogenase E2 component (dihydrolipoyllysine-residue acetyltransferase): BVH56_02900.
* Pyruvate <=> Acetyl-CoA. 2 Reduced ferredoxin + Acetyl-CoA + CO2 + 2 H+ <=> 2 Oxidized ferredoxin + Pyruvate + CoA (R01196, EC 1.2.7.11). Catalysed by 2-oxoglutarate/2-oxoacid ferredoxin oxidoreductase subunit alpha: BVH56_04800; 2-oxoglutarate/2-oxoacid ferredoxin oxidoreductase subunit beta: BVH56_04795.
* L-Tyrosine <=> 3-(4-Hydroxyphenyl)pyruvate. L-Tyrosine + 2-Oxoglutarate <=> 3-(4-Hydroxyphenyl)pyruvate + L-Glutamate (R00734, EC 2.6.1.1). Catalysed by aspartate aminotransferase: BVH56_04160.
* Dimethylallyl diphosphate <=> tRNA containing 6-isopentenyladenosine. Dimethylallyl diphosphate + tRNA adenine <=> Diphosphate + tRNA containing 6-isopentenyladenosine (R01122, EC 2.5.1.75). Catalysed by tRNA dimethylallyltransferase: BVH56_04725.
* Dimethylallyl diphosphate <=> 1-Hydroxy-2-methyl-2-butenyl 4-diphosphate. Dimethylallyl diphosphate + 2 Oxidized ferredoxin + H2O <=> 1-Hydroxy-2-methyl-2-butenyl 4-diphosphate + 2 Reduced ferredoxin + 2 H+ (R08210, EC 1.17.7.4). Catalysed by 4-hydroxy-3-methylbut-2-en-1-yl diphosphate reductase: BVH56_03625.
* (S)-2-Acetolactate <=> (R)-Acetoin. (S)-2-Acetolactate <=> (R)-Acetoin + CO2 (R02948, EC 4.1.1.5). Catalysed by acetolactate decarboxylase: BVH56_08910.

The pathway described above: Biosynthesis of secondary metabolites - Abyssicoccus albus
KEGG pathway sbac01110
Class: Pathway map
